2-Oxocarboxylic acid metabolism - Delftia lacustris
KEGG pathway dla01210
Organism: Delftia lacustris (Prokaryotes > Bacteria > Betaproteobacteria > Delftia)
The steps and any description are KEGG's general ones. This genome's genes are matched to them by orthology.
Class: Pathway map

Valine/isoleucine biosynthesis, pyruvate => valine / 2-oxobutanoate => isoleucine (module M00019, complete in this genome):
1) Pyruvate => (S)-2-Acetolactate. (S)-2-Acetolactate + CO2 <=> 2 Pyruvate (R00226, EC 2.2.1.6). Catalysed by acetolactate synthase I/II/III large subunit: I6G47_12800, I6G47_19520, I6G47_19830, I6G47_31745; acetolactate synthase I/III small subunit: ilvN (I6G47_31750).
2) (S)-2-Acetolactate <=> 3-Hydroxy-3-methyl-2-oxobutanoic acid (R05071, EC 1.1.1.86). Catalysed by ketol-acid reductoisomerase: ilvC (I6G47_31755).
3) 3-Hydroxy-3-methyl-2-oxobutanoic acid => (R)-2,3-Dihydroxy-3-methylbutanoate. (R)-2,3-Dihydroxy-3-methylbutanoate + NADP+ <=> 3-Hydroxy-3-methyl-2-oxobutanoic acid + NADPH + H+ (R04440, EC 1.1.1.86). Catalysed by ketol-acid reductoisomerase: ilvC.
- Alternative to steps 2-3: (S)-2-Acetolactate => (R)-2,3-Dihydroxy-3-methylbutanoate. (R)-2,3-Dihydroxy-3-methylbutanoate + NADP+ <=> (S)-2-Acetolactate + NADPH + H+ (R04439, EC 1.1.1.86). Catalysed by ketol-acid reductoisomerase: ilvC.
4) (R)-2,3-Dihydroxy-3-methylbutanoate => 3-Methyl-2-oxobutanoic acid. (R)-2,3-Dihydroxy-3-methylbutanoate <=> 3-Methyl-2-oxobutanoic acid + H2O (R04441, EC 4.2.1.9). Catalysed by dihydroxy-acid dehydratase: ilvD (I6G47_08650), ilvD (I6G47_10445), I6G47_11960.
5) 3-Methyl-2-oxobutanoic acid <=> L-Valine. L-Valine + 2-Oxoglutarate <=> 3-Methyl-2-oxobutanoic acid + L-Glutamate (R01214, EC 2.6.1.42). Catalysed by branched-chain amino acid aminotransferase: I6G47_23860.
6) New starting compound: 2-Oxobutanoate => (S)-2-Aceto-2-hydroxybutanoate. Pyruvate + 2-Oxobutanoate <=> (S)-2-Aceto-2-hydroxybutanoate + CO2 (R08648, EC 2.2.1.6). Catalysed by acetolactate synthase I/II/III large subunit: I6G47_12800, I6G47_19520, I6G47_19830, I6G47_31745; acetolactate synthase I/III small subunit: ilvN.
7) (S)-2-Aceto-2-hydroxybutanoate <=> (R)-3-Hydroxy-3-methyl-2-oxopentanoate (R05069, EC 1.1.1.86). Catalysed by ketol-acid reductoisomerase: ilvC.
8) (R)-3-Hydroxy-3-methyl-2-oxopentanoate => (R)-2,3-Dihydroxy-3-methylpentanoate. (R)-2,3-Dihydroxy-3-methylpentanoate + NADP+ <=> (R)-3-Hydroxy-3-methyl-2-oxopentanoate + NADPH + H+ (R05068, EC 1.1.1.86). Catalysed by ketol-acid reductoisomerase: ilvC.
9) (R)-2,3-Dihydroxy-3-methylpentanoate => (S)-3-Methyl-2-oxopentanoic acid. (R)-2,3-Dihydroxy-3-methylpentanoate <=> (S)-3-Methyl-2-oxopentanoic acid + H2O (R05070, EC 4.2.1.9). Catalysed by dihydroxy-acid dehydratase: ilvD, I6G47_11960.
10) (S)-3-Methyl-2-oxopentanoic acid <=> L-Isoleucine. L-Isoleucine + 2-Oxoglutarate <=> (S)-3-Methyl-2-oxopentanoic acid + L-Glutamate (R02199, EC 2.6.1.42). Catalysed by branched-chain amino acid aminotransferase: I6G47_23860.

Citrate cycle, first carbon oxidation, oxaloacetate => 2-oxoglutarate (module M00010, complete in this genome):
1) Oxaloacetate + Acetyl-CoA => Citrate. Citrate + CoA <=> Acetyl-CoA + H2O + Oxaloacetate (R00351, EC 2.3.3.1, 2.3.3.5). Catalysed by citrate synthase: I6G47_12095, I6G47_20650, I6G47_31535; 2-methylcitrate synthase: prpC (I6G47_26355).
2) Citrate => Isocitrate. Citrate <=> cis-Aconitate + H2O (R01325, EC 4.2.1.3). Catalysed by aconitate hydratase: I6G47_12015; aconitate hydratase 2 / 2-methylisocitrate dehydratase: acnB (I6G47_12040). Then: Isocitrate <=> cis-Aconitate + H2O (R01900, EC 4.2.1.3). Catalysed by aconitate hydratase: I6G47_12015; aconitate hydratase 2 / 2-methylisocitrate dehydratase: acnB. Alternatively: Citrate <=> Isocitrate (R01324, EC 4.2.1.3). Catalysed by aconitate hydratase: I6G47_12015; aconitate hydratase 2 / 2-methylisocitrate dehydratase: acnB.
3) Isocitrate => 2-Oxoglutarate. Isocitrate + NADP+ <=> Oxalosuccinate + NADPH + H+ (R01899, EC 1.1.1.42). Catalysed by isocitrate dehydrogenase: icd (I6G47_05820), I6G47_05900. Then: Oxalosuccinate <=> 2-Oxoglutarate + CO2 (R00268, EC 1.1.1.42). Catalysed by isocitrate dehydrogenase: icd, I6G47_05900. Alternatively: Isocitrate + NADP+ <=> 2-Oxoglutarate + CO2 + NADPH + H+ (R00267, EC 1.1.1.42). Catalysed by isocitrate dehydrogenase: icd, I6G47_05900.

Ornithine biosynthesis, glutamate => ornithine (module M00028, complete in this genome):
1) L-Glutamate => N-Acetyl-L-glutamate. Acetyl-CoA + L-Glutamate <=> CoA + N-Acetyl-L-glutamate (R00259, EC 2.3.1.1). Catalysed by glutamate N-acetyltransferase / amino-acid N-acetyltransferase: argJ (I6G47_28250); amino-acid N-acetyltransferase: argA (I6G47_01590); N-acetylglutamate synthase: I6G47_06585.
2) N-Acetyl-L-glutamate => N-Acetyl-L-glutamate 5-phosphate. ATP + N-Acetyl-L-glutamate <=> ADP + N-Acetyl-L-glutamate 5-phosphate (R02649, EC 2.7.2.8). Catalysed by acetylglutamate kinase: argB (I6G47_17935).
3) N-Acetyl-L-glutamate 5-phosphate => N-Acetyl-L-glutamate 5-semialdehyde. N-Acetyl-L-glutamate 5-semialdehyde + Orthophosphate + NADP+ <=> N-Acetyl-L-glutamate 5-phosphate + NADPH + H+ (R03443, EC 1.2.1.38). Catalysed by N-acetyl-gamma-glutamyl-phosphate reductase: argC (I6G47_02820), argC (I6G47_20275).
4) N-Acetyl-L-glutamate 5-semialdehyde => N-Acetylornithine. N-Acetylornithine + 2-Oxoglutarate <=> N-Acetyl-L-glutamate 5-semialdehyde + L-Glutamate (R02283, EC 2.6.1.11). Catalysed by acetylornithine/N-succinyldiaminopimelate aminotransferase: I6G47_05585, I6G47_13640.
5) N-Acetylornithine => L-Ornithine. N-Acetylornithine + H2O <=> Acetate + L-Ornithine (R00669, EC 3.5.1.16). Catalysed by acetylornithine deacetylase: argE (I6G47_16680), argE (I6G47_22895). Alternatively: N-Acetylornithine + L-Glutamate <=> L-Ornithine + N-Acetyl-L-glutamate (R02282, EC 2.3.1.35). Catalysed by glutamate N-acetyltransferase / amino-acid N-acetyltransferase: argJ.

Leucine biosynthesis, 2-oxoisovalerate => 2-oxoisocaproate (module M00432, complete in this genome):
1) 3-Methyl-2-oxobutanoic acid + Acetyl-CoA => alpha-Isopropylmalate. alpha-Isopropylmalate + CoA <=> Acetyl-CoA + 3-Methyl-2-oxobutanoic acid + H2O (R01213, EC 2.3.3.13). Catalysed by 2-isopropylmalate synthase: I6G47_29430, leuA (I6G47_31765), I6G47_31770.
2) alpha-Isopropylmalate => (2R,3S)-3-Isopropylmalate. alpha-Isopropylmalate <=> 2-Isopropylmaleate + H2O (R03968, EC 4.2.1.33). Catalysed by 3-isopropylmalate/(R)-2-methylmalate dehydratase large subunit: leuC (I6G47_29845); 3-isopropylmalate/(R)-2-methylmalate dehydratase small subunit: leuD (I6G47_29835). Then: (2R,3S)-3-Isopropylmalate <=> 2-Isopropylmaleate + H2O (R04001, EC 4.2.1.33). Catalysed by 3-isopropylmalate/(R)-2-methylmalate dehydratase large subunit: leuC; 3-isopropylmalate/(R)-2-methylmalate dehydratase small subunit: leuD.
3) (2R,3S)-3-Isopropylmalate => 4-Methyl-2-oxopentanoate. (2R,3S)-3-Isopropylmalate + NAD+ <=> (2S)-2-Isopropyl-3-oxosuccinate + NADH + H+ (R04426, EC 1.1.1.85). Catalysed by 3-isopropylmalate dehydrogenase: leuB (I6G47_29830). Then: 4-Methyl-2-oxopentanoate + CO2 <=> (2S)-2-Isopropyl-3-oxosuccinate (R01652). Non-enzymatic.

Isoleucine biosynthesis, pyruvate => 2-oxobutanoate (module M00535, partly present):
1) Pyruvate => (R)-2-Methylmalate. Reaction R07399. No gene is listed for this step.
2) (R)-2-Methylmalate => 2-Methylmaleate. (R)-2-Methylmalate <=> 2-Methylmaleate + H2O (R03896, EC 4.2.1.35). Catalysed by 3-isopropylmalate/(R)-2-methylmalate dehydratase large subunit: leuC; 3-isopropylmalate/(R)-2-methylmalate dehydratase small subunit: leuD.
3) 2-Methylmaleate => D-erythro-3-Methylmalate. 2-Methylmaleate + H2O <=> D-erythro-3-Methylmalate (R03898, EC 4.2.1.35). Catalysed by 3-isopropylmalate/(R)-2-methylmalate dehydratase large subunit: leuC; 3-isopropylmalate/(R)-2-methylmalate dehydratase small subunit: leuD.
4) D-erythro-3-Methylmalate => 2-Oxobutanoate. 2-Oxobutanoate + CO2 + NADH + H+ <=> D-erythro-3-Methylmalate + NAD+ (R00994, EC 1.1.1.85). Catalysed by 3-isopropylmalate dehydrogenase: leuB.

Further reactions:
- L-Aspartate => 4-Phospho-L-aspartate. ATP + L-Aspartate <=> ADP + 4-Phospho-L-aspartate (R00480, EC 2.7.2.4). Catalysed by aspartate kinase: I6G47_11655.
- 4-Phospho-L-aspartate => L-Aspartate 4-semialdehyde. L-Aspartate 4-semialdehyde + Orthophosphate + NADP+ <=> 4-Phospho-L-aspartate + NADPH + H+ (R02291, EC 1.2.1.11). Catalysed by aspartate-semialdehyde dehydrogenase: asd (I6G47_29825).
- 2-Oxoglutarate <=> L-Glutamate. L-Alanine + 2-Oxoglutarate <=> Pyruvate + L-Glutamate (R00258, EC 2.6.1.2). Catalysed by alanine-synthesizing transaminase: I6G47_29920.
- Links 2-Oxoglutarate + L-Phenylalanine and L-Glutamate + Phenylpyruvate. L-Phenylalanine + 2-Oxoglutarate <=> Phenylpyruvate + L-Glutamate (R00694, EC 2.6.1.1). Catalysed by aspartate aminotransferase: I6G47_26760.
- Links 2-Oxoglutarate + L-Tyrosine and L-Glutamate + 3-(4-Hydroxyphenyl)pyruvate. L-Tyrosine + 2-Oxoglutarate <=> 3-(4-Hydroxyphenyl)pyruvate + L-Glutamate (R00734, EC 2.6.1.1). Catalysed by aspartate aminotransferase: I6G47_26760.
- 2-Oxoglutarate => Succinyl-CoA. 2-Oxoglutarate + CoA + NAD+ <=> Succinyl-CoA + CO2 + NADH + H+ (R08549, EC 1.2.1.105). Catalysed by 2-oxoglutarate dehydrogenase E1 component: I6G47_06525; dihydrolipoyl dehydrogenase: I6G47_04040, lpdA (I6G47_04260), lpdA (I6G47_06515); 2-oxoglutarate dehydrogenase E2 component (dihydrolipoamide succinyltransferase): odhB (I6G47_06520).
- 2-Oxoadipate => Glutaryl-CoA. 2-Oxoadipate + CoA + NAD+ <=> Glutaryl-CoA + CO2 + NADH + H+ (R01933, EC 1.2.1.-). Catalysed by dihydrolipoyl dehydrogenase: I6G47_04040, lpdA; 2-oxoglutarate dehydrogenase E2 component (dihydrolipoamide succinyltransferase): odhB.
- 2-Oxoadipate <=> L-2-Aminoadipate. L-2-Aminoadipate + 2-Oxoglutarate <=> 2-Oxoadipate + L-Glutamate (R01939, EC 2.6.1.39). Catalysed by 2-aminoadipate transaminase: I6G47_10030, I6G47_24985, I6G47_27300.
- Pyruvate => Acetyl-CoA. Pyruvate + CoA + NAD+ <=> Acetyl-CoA + CO2 + NADH + H+ (R00209, EC 1.2.1.104). Catalysed by pyruvate dehydrogenase E1 component: aceE (I6G47_04250), mdeB (I6G47_11720); dihydrolipoyl dehydrogenase: I6G47_04040, lpdA; pyruvate dehydrogenase E2 component (dihydrolipoyllysine-residue acetyltransferase): aceF (I6G47_04255).
- 3-Methyl-2-oxobutanoic acid => 2-Methylpropanoyl-CoA. 3-Methyl-2-oxobutanoic acid + CoA + NAD+ <=> 2-Methylpropanoyl-CoA + CO2 + NADH + H+ (R01210, EC 1.2.1.25). Catalysed by dihydrolipoyl dehydrogenase: I6G47_04040, lpdA.
- 2-Oxobutanoate <=> (S)-2-Aminobutanoate. (S)-2-Aminobutanoate + 2-Oxoglutarate <=> 2-Oxobutanoate + L-Glutamate (R10991, EC 2.6.1.42). Catalysed by branched-chain amino acid aminotransferase: I6G47_23860.
- (S)-3-Methyl-2-oxopentanoic acid => (S)-2-Methylbutanoyl-CoA. (S)-3-Methyl-2-oxopentanoic acid + CoA + NAD+ <=> (S)-2-Methylbutanoyl-CoA + CO2 + NADH + H+ (R03171, EC 1.2.1.25). Catalysed by dihydrolipoyl dehydrogenase: I6G47_04040, lpdA.
- Oxaloacetate <=> L-Aspartate. L-Aspartate + 2-Oxoglutarate <=> Oxaloacetate + L-Glutamate (R00355, EC 2.6.1.1). Catalysed by aspartate aminotransferase: I6G47_26760.
- alpha-Isopropylmalate => (2R,3S)-3-Isopropylmalate. (2R,3S)-3-Isopropylmalate <=> alpha-Isopropylmalate (R10170, EC 4.2.1.33). Catalysed by 3-isopropylmalate/(R)-2-methylmalate dehydratase large subunit: leuC; 3-isopropylmalate/(R)-2-methylmalate dehydratase small subunit: leuD.
- (2R,3S)-3-Isopropylmalate => 4-Methyl-2-oxopentanoate. (2R,3S)-3-Isopropylmalate + NAD+ <=> 4-Methyl-2-oxopentanoate + CO2 + NADH + H+ (R10052, EC 1.1.1.85). Catalysed by 3-isopropylmalate dehydrogenase: leuB.
- 4-Methyl-2-oxopentanoate <=> L-Leucine. L-Leucine + 2-Oxoglutarate <=> 4-Methyl-2-oxopentanoate + L-Glutamate (R01090, EC 2.6.1.42). Catalysed by branched-chain amino acid aminotransferase: I6G47_23860.
- 4-Methyl-2-oxopentanoate => 3-Methylbutanoyl-CoA. 4-Methyl-2-oxopentanoate + CoA + NAD+ <=> 3-Methylbutanoyl-CoA + CO2 + NADH + H+ (R01651, EC 1.2.1.25). Catalysed by dihydrolipoyl dehydrogenase: I6G47_04040, lpdA.
- L-Alanine <=> Pyruvate. L-Alanine + Glyoxylate <=> Pyruvate + Glycine (R00369, EC 2.6.1.44, 2.6.1.-). Catalysed by alanine-glyoxylate transaminase / serine-glyoxylate transaminase / serine-pyruvate transaminase: I6G47_08105; 2-aminoadipate transaminase: I6G47_10030, I6G47_24985, I6G47_27300.
- 2-(2'-Methylthio)ethylmalic acid <=> 3-(2'-Methylthio)ethylmalic acid (R08620, EC 4.2.1.170). Catalysed by 3-isopropylmalate/(R)-2-methylmalate dehydratase large subunit: leuC.
- Links 2-Oxo-5-methylthiopentanoic acid and Homomethionine. 2-Oxo-5-methylthiopentanoic acid + L-Amino acid <=> Homomethionine + 2-Oxo acid (R08622, EC 2.6.1.-). Catalysed by branched-chain amino acid aminotransferase: I6G47_23860.
- 2-(3'-Methylthio)propylmalic acid <=> 3-(3'-Methylthio)propylmalic acid (R08624, EC 4.2.1.170). Catalysed by 3-isopropylmalate/(R)-2-methylmalate dehydratase large subunit: leuC.
- Links 2-Oxo-6-methylthiohexanoic acid and Dihomomethionine. 2-Oxo-6-methylthiohexanoic acid + L-Amino acid <=> Dihomomethionine + 2-Oxo acid (R08626, EC 2.6.1.-). Catalysed by branched-chain amino acid aminotransferase: I6G47_23860.
- 2-(4'-Methylthio)butylmalic acid <=> 3-(4'-Methylthio)butylmalic acid (R08628, EC 4.2.1.170). Catalysed by 3-isopropylmalate/(R)-2-methylmalate dehydratase large subunit: leuC.
- 2-(5'-Methylthio)pentylmalic acid <=> 3-(5'-Methylthio)pentylmalic acid (R08634, EC 4.2.1.170). Catalysed by 3-isopropylmalate/(R)-2-methylmalate dehydratase large subunit: leuC.
- 2-(6'-Methylthio)hexylmalic acid <=> 3-(6'-Methylthio)hexylmalic acid (R08641, EC 4.2.1.170). Catalysed by 3-isopropylmalate/(R)-2-methylmalate dehydratase large subunit: leuC.
- 2-(7'-Methylthio)heptylmalic acid <=> 3-(7'-Methylthio)heptylmalic acid (R08645, EC 4.2.1.170). Catalysed by 3-isopropylmalate/(R)-2-methylmalate dehydratase large subunit: leuC.

Modules complete in this genome:
- Valine/isoleucine biosynthesis, pyruvate => valine / 2-oxobutanoate => isoleucine (M00019)
- Ornithine biosynthesis, glutamate => ornithine (M00028)
- Citrate cycle, first carbon oxidation, oxaloacetate => 2-oxoglutarate (M00010)
- Citrate cycle, second carbon oxidation, 2-oxoglutarate => oxaloacetate (M00011)
- Leucine biosynthesis, 2-oxoisovalerate => 2-oxoisocaproate (M00432)
- Pyruvate oxidation, pyruvate => acetyl-CoA (M00307)
